One subsystem of Path2Models BMID000000142189, a genome-scale metabolic model of Candidatus Arthromitus sp. SFB-mouse-Yit: 8 reactions and 7 genes.
The model assigns no subsystems; reactions are grouped by the KEGG pathway of their KEGG reaction, so a group may be only a fragment of its pathway. Arrows are two-way because the pipeline did not curate directions.

1. Hydrogen selenide:NADP+ oxidoreductase, EC 1.8.1.2, 1.8.1.9
   2 H(+) + 3 H2O + 3 NADP(+) + hydrogen selenide ⇌ 5 H(+) + selenous acid + 3 NADPH  (intracellular)
   Genes: MOUSESFB_1090 or MOUSESFB_1211
   KEGG R03596

2. ATP:selenide, water phosphotransferase, EC 2.7.9.3
   H2O + ATP + hydrogen selenide ⇌ H(+) + selenophosphate + AMP + phosphate  (intracellular)
   Genes: MOUSESFB_0403
   KEGG R03595

3. selenophosphate:L-seryl-tRNASec selenium transferase, EC 2.9.1.1
   H(+) + phosphate + L-selenocysteinyl-tRNA(Sec) ⇌ selenophosphate + L-seryl-tRNA(Sec)  (intracellular)
   Genes: MOUSESFB_0404
   KEGG R08219

4. Selenomethionine:tRNAMet ligase (AMP-forming), EC 6.1.1.10
   diphosphate(3-) + AMP + Sem-tRNA(Met) ⇌ L-selenomethionine + ATP + tRNA(Met)  (intracellular)
   Genes: MOUSESFB_1390
   KEGG R04773

5. L-selenocysteine selenide-lyase (L-alanine-forming), EC 4.4.1.16
   H(+) + L-alanine zwitterion + an oxidized electron acceptor + hydrogen selenide ⇌ AH2 + L-selenocysteine zwitterion  (intracellular)
   Genes: MOUSESFB_1102
   KEGG R03599

6. Se-methyl-L-selenocysteine methaneselenol-lyase (deaminating; pyruvate-forming), EC 4.4.1.16
   H2O + Se-methyl-L-selenocysteine zwitterion ⇌ NH4(+) + pyruvate + methylselenol  (intracellular)
   Genes: MOUSESFB_1102
   KEGG R09366

7. methaneselenol:NADP+ oxidoreductase, EC 1.8.1.9
   2 H2O + 2 NADP(+) + methylselenol ⇌ 2 H(+) + Methylselenic acid + 2 NADPH  (intracellular)
   Genes: MOUSESFB_1090 or MOUSESFB_1211
   KEGG R09372

8. Selenocystathionine L-homocysteine-lyase (deaminating), EC 4.4.1.8
   2 H(+) + NH4(+) + pyruvate + selenohomocysteine ⇌ 2 H(+) + L-selenocystathionine + H2O  (intracellular)
   Genes: MOUSESFB_0962
   KEGG R04941

Genes: MOUSESFB_1090, MOUSESFB_1211, MOUSESFB_0403, MOUSESFB_1390, MOUSESFB_1102, MOUSESFB_0404, MOUSESFB_0962

Subsystem: Selenocompound metabolism